# Cardiolipin Biosynthesis CL(18:4(6Z,9Z,12Z,15Z)/16:0/16:0/22:5(4Z,7Z,10Z,13Z,16Z)) (SMP0219072)

Organism: Homo sapiens
Category: Metabolite Pathway / Metabolic

## Description
Cardiolipin (CL) is an important component of the inner mitochondrial membrane where it constitutes about 20% of the total lipid composition. It is essential for the optimal function of numerous enzymes that are involved in mitochondrial energy metabolism (Wikipedia). Cardiolipin biosynthesis occurs mainly in the mitochondria, but there also exists an alternative synthesis route for CDP-diacylglycerol that takes place in the endoplasmic reticulum. This second route may supplement this pathway. All membrane-localized enzymes are coloured dark green in the image. First, dihydroxyacetone phosphate (or glycerone phosphate) from glycolysis is used by the cytosolic enzyme glycerol-3-phosphate dehydrogenase [NAD(+)] to synthesize sn-glycerol 3-phosphate. Second, the mitochondrial outer membrane enzyme glycerol-3-phosphate acyltransferase esterifies an acyl-group to the sn-1 position of sn-glycerol 3-phosphate to form 1-acyl-sn-glycerol 3-phosphate (lysophosphatidic acid or LPA). Third, the enzyme 1-acyl-sn-glycerol-3-phosphate acyltransferase converts LPA into phosphatidic acid (PA or 1,2-diacyl-sn-glycerol 3-phosphate) by esterifying an acyl-group to the sn-2 position of the glycerol backbone. PA is then transferred to the inner mitochondrial membrane to continue cardiolipin synthesis. Fourth, magnesium-dependent phosphatidate cytidylyltransferase catalyzes the conversion of PA into CDP-diacylglycerol. Fifth, CDP-diacylglycerol--glycerol-3-phosphate 3-phosphatidyltransferase synthesizes phosphatidylglycerophosphate (PGP). Sixth, phosphatidylglycerophosphatase and protein-tyrosine phosphatase dephosphorylates PGP to form phosphatidylglycerol (PG). Last, cardiolipin synthase catalyzes the synthesis of cardiolipin by transferring a phosphatidyl group from a second CDP-diacylglycerol to PG. It requires a divalent metal cation cofactor.

## Reactions among these elements
1. Dihydroxyacetone phosphate + NADH => Glycerol 3-phosphate + NAD; enzyme: Glycerol-3-phosphate dehydrogenase [NAD(+)], cytoplasmic (GPD1)
2. Stearidonoyl-CoA + Glycerol 3-phosphate => Coenzyme A + LysoPA(18:4(6Z,9Z,12Z,15Z)/0:0); enzyme: Glycerol-3-phosphate acyltransferase (GPAM)

## Proteins
Glycerol-3-phosphate dehydrogenase [NAD(+)], cytoplasmic (GPD1, P21695); 1-Acyl-sn-glycerol-3-phosphate acyltransferase epsilon (AGPAT5, Q9NUQ2); Phosphatidate cytidylyltransferase 2 (CDS2, O95674); CDP-diacylglycerol--glycerol-3-phosphate 3-phosphatidyltransferase, mitochondrial (PGS1, Q32NB8); Phosphatidylglycerophosphatase and protein-tyrosine phosphatase 1 (PTPMT1, Q8WUK0); Cardiolipin synthase (CRLS1, Q9UJA2); Glycerol-3-phosphate acyltransferase

## Genes in the diagram
GPAM

## Metabolites
CDP-DG(16:0/22:5(4Z,7Z,10Z,13Z,16Z)); Coenzyme A; Cytidine monophosphate; Cytidine triphosphate; Dihydroxyacetone phosphate; Glycerol 3-phosphate; Hydrogen Ion; LysoPA(18:4(6Z,9Z,12Z,15Z)/0:0); NAD; NADH; PA(18:4(6Z,9Z,12Z,15Z)/16:0); PG(16:0/16:0); Phosphate; Pyrophosphate; Stearidonoyl-CoA; Water

## References
PMID 16678169, PMID 21173190, PMID 22409430, PMID 16460752, PMID 24549054, PMID 7772607, PMID 14702039, PMID 17974005